One subsystem of 1916225.0 (lanl/friendlyNets), a genome-scale metabolic model of Candidatus Gastranaerophilales bacterium HUM_12: 11 reactions and 13 genes.
The model file names no subsystems; reactions are grouped by the subsystem or pathway that their identifiers have in BiGG, VMH, KEGG or MetaCyc, so a group may be only a fragment of its pathway.

1. ATP:oxaloacetate carboxy-lyase (transphosphorylating;phosphoenolpyruvate-forming), EC 4.1.1.49
   Oxaloacetate + ATP => CO2 + Phosphoenolpyruvate + ADP  (cytosol)
   Genes: DAB02383.1

2. 2-phospho-D-glycerate hydro-lyase (phosphoenolpyruvate-forming), EC 4.2.1.11
   2-Phospho-D-glycerate <=> H2O + Phosphoenolpyruvate  (cytosol)
   Genes: DAB02346.1

3. Acetate:CoA ligase (ADP-forming), EC 6.2.1.13
   Acetate + ATP + CoA => ADP + Phosphate + Acetyl-CoA  (cytosol)
   Genes: DAA99937.1

4. ATP:pyruvate 2-O-phosphotransferase, EC 2.7.1.40
   ATP + Pyruvate => ADP + Phosphoenolpyruvate + H+  (cytosol)
   Genes: DAB02534.1

5. D-Glyceraldehyde-3-phosphate:NAD+ oxidoreductase(phosphorylating), EC 1.2.1.12, 1.2.1.59
   Glyceraldehyde3-phosphate + NAD + Phosphate <=> 1,3-Bisphospho-D-glycerate + NADH + H+  (cytosol)
   Genes: DAB03763.1

6. ATP:3-phospho-D-glycerate 1-phosphotransferase, EC 2.7.2.3
   3-Phosphoglycerate + ATP <=> ADP + 1,3-Bisphospho-D-glycerate  (cytosol)
   Genes: DAB02264.1

7. beta-D-Glucose 6-phosphate ketol-isomerase, EC 5.3.1.9
   beta-D-Glucose 6-phosphate <=> D-fructose-6-phosphate  (cytosol)
   Genes: DAB03274.1

8. D-glyceraldehyde-3-phosphate aldose-ketose-isomerase, EC 5.3.1.1
   Glyceraldehyde3-phosphate <=> Glycerone-phosphate  (cytosol)
   Genes: DAB02417.1

9. 2-Phospho-D-glycerate 2,3-phosphomutase, EC 5.4.2.1, 5.4.2.11, 5.4.2.12
   2-Phospho-D-glycerate <=> 3-Phosphoglycerate  (cytosol)
   Genes: DAB03880.1

10. Ethanol:NAD+ oxidoreductase, EC 1.1.1.1, 1.1.1.71
   Ethanol + NAD <=> NADH + H+ + Acetaldehyde  (cytosol)
   Genes: DAB02291.1 or DAB02653.1 or DAB02590.1

11. pyruvate:thiamin diphosphate acetaldehydetransferase (decarboxylating), EC 1.2.4.1, 2.2.1.6, 4.1.1.1
   TPP + Pyruvate + H+ => 2-Hydroxyethyl-ThPP + CO2  (cytosol)
   Genes: DAB04071.1

Genes: DAB02383.1, DAA99937.1, DAB02534.1, DAB03763.1, DAB03274.1, DAB02417.1, DAB02264.1, DAB03880.1, DAB02291.1, DAB02653.1, DAB02590.1, DAB04071.1, DAB02346.1

Subsystem: Glycolysis / Gluconeogenesis